One subsystem of Cecum.out.p_ctg.gfa.seq.fa.len.linear.fa.bin.684 (ParkinsonLab/ChickenGIT_modeling), a genome-scale metabolic model of an organism or community that the file does not name: 12 reactions and 1 gene.

reaction | equation | compartment | EC | gene rule | PMID
L-cysteinylglycine dipeptidase | H2O + Cys-Gly -> L-Cysteine + Glycine | cytosol | 3.4.13.18 | sequence_3_50380_48956 | -
Nalpha-(beta-alanyl)-L-histidine hydrolase | H2O + Carnosine <-> beta-Alanine + L-Histidine | cytosol | 3.4.13.18 | sequence_3_50380_48956 | -
alpha-Aminobutyryl histidine hydrolase | H2O + Homocarnosine <-> L-Histidine + GABA | cytosol | 3.4.13.18 | sequence_3_50380_48956 | -
L-alanyl-gamma-L-glutamate peptidase | H2O + L-alanine-L-glutamate <-> L-Glutamate + L-Alanine | cytosol | 3.4.13.18 | sequence_3_50380_48956 | -
aminopeptidase | H2O + ala-L-asp-L -> L-Alanine + L-Aspartate | cytosol | 3.4.13.18 | sequence_3_50380_48956 | -
aminopeptidase | H2O + Gly-Met -> L-Methionine + Glycine | cytosol | 3.4.13.18 | sequence_3_50380_48956 | -
aminopeptidase | H2O + gly-asp-L -> L-Aspartate + Glycine | cytosol | 3.4.13.18 | sequence_3_50380_48956 | -
aminopeptidase | H2O + Ala-Gln -> L-Glutamine + L-Alanine | cytosol | 3.4.13.18 | sequence_3_50380_48956 | -
aminopeptidase | H2O + L-alanylglycine -> L-Alanine + Glycine | cytosol | 3.4.13.18 | sequence_3_50380_48956 | -
aminopeptidase | H2O + Ala-His -> L-Alanine + L-Histidine | cytosol | 3.4.13.18 | sequence_3_50380_48956 | -
aminopeptidase | H2O + Ala-Leu -> L-Alanine + L-Leucine | cytosol | 3.4.13.18 | sequence_3_50380_48956 | -
aminopeptidase | H2O + Gly-Gln -> L-Glutamine + Glycine | cytosol | 3.4.13.18 | sequence_3_50380_48956 | -

Subsystem: muropeptide degradation